A KEGG organism pathway
Organism: Pseudoalteromonas nigrifaciens (Prokaryotes > Bacteria > other Gammaproteobacteria > Pseudoalteromonas)
Projected from a reference pathway through KEGG orthologs, so not all of it need apply to this organism.

[Reaction sequence 1]
1) Pyruvate => (S)-2-Acetolactate. (S)-2-Acetolactate + CO2 <=> 2 Pyruvate (R00226, EC 2.2.1.6). Catalysed by acetolactate synthase I/II/III large subunit: ilvB (PNIG_a3533), ilvB (PNIG_b0628); acetolactate synthase I/III small subunit: ilvH (PNIG_b0627); acetolactate synthase II small subunit: ilvM (PNIG_a3531).
2) (S)-2-Acetolactate <=> 3-Hydroxy-3-methyl-2-oxobutanoic acid (R05071, EC 1.1.1.86). Catalysed by ketol-acid reductoisomerase: ilvC (PNIG_a1023).
3) 3-Hydroxy-3-methyl-2-oxobutanoic acid => (R)-2,3-Dihydroxy-3-methylbutanoate. (R)-2,3-Dihydroxy-3-methylbutanoate + NADP+ <=> 3-Hydroxy-3-methyl-2-oxobutanoic acid + NADPH + H+ (R04440, EC 1.1.1.86). Catalysed by ketol-acid reductoisomerase: ilvC.
Alternative to steps 2-3: (S)-2-Acetolactate => (R)-2,3-Dihydroxy-3-methylbutanoate. (R)-2,3-Dihydroxy-3-methylbutanoate + NADP+ <=> (S)-2-Acetolactate + NADPH + H+ (R04439, EC 1.1.1.86). Catalysed by ketol-acid reductoisomerase: ilvC.
4) (R)-2,3-Dihydroxy-3-methylbutanoate => 3-Methyl-2-oxobutanoic acid. (R)-2,3-Dihydroxy-3-methylbutanoate <=> 3-Methyl-2-oxobutanoic acid + H2O (R04441, EC 4.2.1.9). Catalysed by dihydroxy-acid dehydratase: ilvD (PNIG_a3530), ilvD (PNIG_b0190).
5) 3-Methyl-2-oxobutanoic acid <=> L-Valine. L-Valine + 2-Oxoglutarate <=> 3-Methyl-2-oxobutanoic acid + L-Glutamate (R01214, EC 2.6.1.42). Catalysed by branched-chain amino acid aminotransferase: ilvE (PNIG_a1691).
6) New starting compound: 2-Oxobutanoate => (S)-2-Aceto-2-hydroxybutanoate. Pyruvate + 2-Oxobutanoate <=> (S)-2-Aceto-2-hydroxybutanoate + CO2 (R08648, EC 2.2.1.6). Catalysed by acetolactate synthase I/II/III large subunit: ilvB; acetolactate synthase I/III small subunit: ilvH; acetolactate synthase II small subunit: ilvM.
7) (S)-2-Aceto-2-hydroxybutanoate <=> (R)-3-Hydroxy-3-methyl-2-oxopentanoate (R05069, EC 1.1.1.86). Catalysed by ketol-acid reductoisomerase: ilvC.
8) (R)-3-Hydroxy-3-methyl-2-oxopentanoate => (R)-2,3-Dihydroxy-3-methylpentanoate. (R)-2,3-Dihydroxy-3-methylpentanoate + NADP+ <=> (R)-3-Hydroxy-3-methyl-2-oxopentanoate + NADPH + H+ (R05068, EC 1.1.1.86). Catalysed by ketol-acid reductoisomerase: ilvC.
9) (R)-2,3-Dihydroxy-3-methylpentanoate => (S)-3-Methyl-2-oxopentanoic acid. (R)-2,3-Dihydroxy-3-methylpentanoate <=> (S)-3-Methyl-2-oxopentanoic acid + H2O (R05070, EC 4.2.1.9). Catalysed by dihydroxy-acid dehydratase: ilvD.
10) (S)-3-Methyl-2-oxopentanoic acid <=> L-Isoleucine. L-Isoleucine + 2-Oxoglutarate <=> (S)-3-Methyl-2-oxopentanoic acid + L-Glutamate (R02199, EC 2.6.1.42). Catalysed by branched-chain amino acid aminotransferase: ilvE.

[Reaction sequence 2]
1) L-Aspartate => 4-Phospho-L-aspartate. ATP + L-Aspartate <=> ADP + 4-Phospho-L-aspartate (R00480, EC 2.7.2.4). Catalysed by aspartate kinase: lysC (PNIG_a0642), lysC (PNIG_a1612); bifunctional aspartokinase / homoserine dehydrogenase 1: thrA (PNIG_a3046); bifunctional aspartokinase / homoserine dehydrogenase 2: metL (PNIG_a3473).
2) 4-Phospho-L-aspartate => L-Aspartate 4-semialdehyde. L-Aspartate 4-semialdehyde + Orthophosphate + NADP+ <=> 4-Phospho-L-aspartate + NADPH + H+ (R02291, EC 1.2.1.11). Catalysed by aspartate-semialdehyde dehydrogenase: asd (PNIG_a2750), asd (PNIG_b0712).
3) L-Aspartate 4-semialdehyde => (2S,4S)-4-Hydroxy-2,3,4,5-tetrahydrodipicolinate. L-Aspartate 4-semialdehyde + Pyruvate <=> (2S,4S)-4-Hydroxy-2,3,4,5-tetrahydrodipicolinate + H2O (R10147, EC 4.3.3.7). Catalysed by 4-hydroxy-tetrahydrodipicolinate synthase: dapA (PNIG_a0201), dapA (PNIG_b0538).
4) (2S,4S)-4-Hydroxy-2,3,4,5-tetrahydrodipicolinate => 2,3,4,5-Tetrahydrodipicolinate. 2,3,4,5-Tetrahydrodipicolinate + NAD+ + H2O <=> (2S,4S)-4-Hydroxy-2,3,4,5-tetrahydrodipicolinate + NADH + H+ (R04198, EC 1.17.1.8). Catalysed by 4-hydroxy-tetrahydrodipicolinate reductase: dapB (PNIG_a1589). Alternatively: 2,3,4,5-Tetrahydrodipicolinate + NADP+ + H2O <=> (2S,4S)-4-Hydroxy-2,3,4,5-tetrahydrodipicolinate + NADPH + H+ (R04199, EC 1.17.1.8). Catalysed by 4-hydroxy-tetrahydrodipicolinate reductase: dapB.
5) 2,3,4,5-Tetrahydrodipicolinate => N-Succinyl-2-L-amino-6-oxoheptanedioate. Succinyl-CoA + 2,3,4,5-Tetrahydrodipicolinate + H2O <=> CoA + N-Succinyl-2-L-amino-6-oxoheptanedioate (R04365, EC 2.3.1.117). Catalysed by 2,3,4,5-tetrahydropyridine-2,6-dicarboxylate N-succinyltransferase: dapD (PNIG_a0199), dapD (PNIG_a2700).
6) N-Succinyl-2-L-amino-6-oxoheptanedioate => N-Succinyl-LL-2,6-diaminoheptanedioate. N-Succinyl-LL-2,6-diaminoheptanedioate + 2-Oxoglutarate <=> N-Succinyl-2-L-amino-6-oxoheptanedioate + L-Glutamate (R04475, EC 2.6.1.17). Catalysed by acetylornithine/N-succinyldiaminopimelate aminotransferase: argD (PNIG_a0218), argD (PNIG_b0584).
7) N-Succinyl-LL-2,6-diaminoheptanedioate => LL-2,6-Diaminoheptanedioate. N-Succinyl-LL-2,6-diaminoheptanedioate + H2O <=> Succinate + LL-2,6-Diaminoheptanedioate (R02734, EC 3.5.1.18). Catalysed by succinyl-diaminopimelate desuccinylase: dapE (PNIG_a1769).
8) LL-2,6-Diaminoheptanedioate <=> meso-2,6-Diaminoheptanedioate (R02735, EC 5.1.1.7). Catalysed by diaminopimelate epimerase: dapF (PNIG_a0113).
9) meso-2,6-Diaminoheptanedioate => L-Lysine. meso-2,6-Diaminoheptanedioate <=> L-Lysine + CO2 (R00451, EC 4.1.1.20). Catalysed by diaminopimelate decarboxylase: lysA (PNIG_a0114), lysA (PNIG_a0198).

[Reaction sequence 3 (genes listed for only part of it)]
1) L-Aspartate => 4-Phospho-L-aspartate. Reaction R00480 (lysC, thrA, metL), as in step 1 of reaction sequence 2.
2) 4-Phospho-L-aspartate => L-Aspartate 4-semialdehyde. Reaction R02291 (asd), as in step 2 of reaction sequence 2.
3) L-Aspartate 4-semialdehyde => L-Homoserine. L-Homoserine + NAD+ <=> L-Aspartate 4-semialdehyde + NADH + H+ (R01773, EC 1.1.1.3). Catalysed by bifunctional aspartokinase / homoserine dehydrogenase 1: thrA; bifunctional aspartokinase / homoserine dehydrogenase 2: metL. Alternatively: L-Homoserine + NADP+ <=> L-Aspartate 4-semialdehyde + NADPH + H+ (R01775, EC 1.1.1.3). Catalysed by bifunctional aspartokinase / homoserine dehydrogenase 1: thrA; bifunctional aspartokinase / homoserine dehydrogenase 2: metL.
4) L-Homoserine => O-Succinyl-L-homoserine. Succinyl-CoA + L-Homoserine <=> CoA + O-Succinyl-L-homoserine (R01777, EC 2.3.1.46). Catalysed by homoserine O-acetyltransferase/O-succinyltransferase: metX (PNIG_a3739); homoserine O-succinyltransferase/O-acetyltransferase: metA (PNIG_a2895).
5) O-Succinyl-L-homoserine => L-Cystathionine. O-Succinyl-L-homoserine + L-Cysteine <=> L-Cystathionine + Succinate (R03260, EC 2.5.1.48). Catalysed by cystathionine gamma-synthase: metB (PNIG_a3474).
6) From the product of step 3: L-Homoserine => O-Phospho-L-homoserine. ATP + L-Homoserine <=> ADP + O-Phospho-L-homoserine (R01771, EC 2.7.1.39). Catalysed by homoserine kinase: thrB1 (PNIG_a3045).
7) O-Phospho-L-homoserine => L-Cystathionine. Reaction R13363. No gene is listed for this step.
8) L-Cystathionine => L-Homocysteine. L-Cystathionine + H2O <=> L-Homocysteine + Ammonia + Pyruvate (R01286, EC 4.4.1.13). Catalysed by cysteine-S-conjugate beta-lyase: metC (PNIG_a2586).
9) L-Homocysteine => L-Methionine. 5-Methyltetrahydrofolate + L-Homocysteine <=> Tetrahydrofolate + L-Methionine (R00946, EC 2.1.1.13). Catalysed by 5-methyltetrahydrofolate--homocysteine methyltransferase: metH (PNIG_a2893), PNIG_a2894. Alternatively: 5-Methyltetrahydropteroyltri-L-glutamate + L-Homocysteine <=> Tetrahydropteroyltri-L-glutamate + L-Methionine (R04405, EC 2.1.1.14). Catalysed by 5-methyltetrahydropteroyltriglutamate--homocysteine methyltransferase: metE (PNIG_a1955).

[Reaction sequence 4]
1) 5-Phospho-alpha-D-ribose 1-diphosphate => 1-(5-Phospho-D-ribosyl)-ATP. 1-(5-Phospho-D-ribosyl)-ATP + Diphosphate <=> ATP + 5-Phospho-alpha-D-ribose 1-diphosphate (R01071, EC 2.4.2.17). Catalysed by ATP phosphoribosyltransferase: hisG (PNIG_b0668).
2) 1-(5-Phospho-D-ribosyl)-ATP => Phosphoribosyl-AMP. 1-(5-Phospho-D-ribosyl)-ATP + H2O <=> Phosphoribosyl-AMP + Diphosphate (R04035, EC 3.6.1.31). Catalysed by phosphoribosyl-AMP cyclohydrolase / phosphoribosyl-ATP pyrophosphohydrolase: hisIE (PNIG_b0652).
3) Phosphoribosyl-AMP => 5-(5-Phospho-D-ribosylaminoformimino)-1-(5-phosphoribosyl)-imidazole-4-carboxamide. Phosphoribosyl-AMP + H2O <=> 5-(5-Phospho-D-ribosylaminoformimino)-1-(5-phosphoribosyl)-imidazole-4-carboxamide (R04037, EC 3.5.4.19). Catalysed by phosphoribosyl-AMP cyclohydrolase / phosphoribosyl-ATP pyrophosphohydrolase: hisIE.
4) 5-(5-Phospho-D-ribosylaminoformimino)-1-(5-phosphoribosyl)-imidazole-4-carboxamide <=> N-(5'-Phospho-D-1'-ribulosylformimino)-5-amino-1-(5''-phospho-D-ribosyl)-4-imidazolecarboxamide (R04640, EC 5.3.1.16). Catalysed by phosphoribosylformimino-5-aminoimidazole carboxamide ribotide isomerase: hisA (PNIG_b0662).
5) N-(5'-Phospho-D-1'-ribulosylformimino)-5-amino-1-(5''-phospho-D-ribosyl)-4-imidazolecarboxamide => D-erythro-1-(Imidazol-4-yl)glycerol 3-phosphate. N-(5'-Phospho-D-1'-ribulosylformimino)-5-amino-1-(5''-phospho-D-ribosyl)-4-imidazolecarboxamide + L-Glutamine <=> D-erythro-1-(Imidazol-4-yl)glycerol 3-phosphate + 1-(5'-Phosphoribosyl)-5-amino-4-imidazolecarboxamide + L-Glutamate (R04558, EC 4.3.2.10). Catalysed by imidazole glycerol-phosphate synthase subunit HisF: hisF (PNIG_b0653); imidazole glycerol-phosphate synthase subunit HisH: hisH (PNIG_b0663).
6) D-erythro-1-(Imidazol-4-yl)glycerol 3-phosphate => 3-(Imidazol-4-yl)-2-oxopropyl phosphate. D-erythro-1-(Imidazol-4-yl)glycerol 3-phosphate <=> 3-(Imidazol-4-yl)-2-oxopropyl phosphate + H2O (R03457, EC 4.2.1.19). Catalysed by imidazoleglycerol-phosphate dehydratase / histidinol-phosphatase: hisB (PNIG_b0664).
7) 3-(Imidazol-4-yl)-2-oxopropyl phosphate => L-Histidinol phosphate. L-Histidinol phosphate + 2-Oxoglutarate <=> 3-(Imidazol-4-yl)-2-oxopropyl phosphate + L-Glutamate (R03243, EC 2.6.1.9). Catalysed by histidinol-phosphate aminotransferase: hisC (PNIG_b0665).
8) L-Histidinol phosphate => L-Histidinol. L-Histidinol phosphate + H2O <=> L-Histidinol + Orthophosphate (R03013, EC 3.1.3.15). Catalysed by imidazoleglycerol-phosphate dehydratase / histidinol-phosphatase: hisB.
9) L-Histidinol => L-Histidinal. L-Histidinol + NAD+ <=> L-Histidinal + NADH + H+ (R03012, EC 1.1.1.23). Catalysed by histidinol dehydrogenase: hisD (PNIG_b0666).
10) L-Histidinal => L-Histidine. L-Histidinal + H2O + NAD+ <=> L-Histidine + NADH + H+ (R01163, EC 1.1.1.23). Catalysed by histidinol dehydrogenase: hisD.

[Reaction sequence 5]
1) Phosphoenolpyruvate + D-Erythrose 4-phosphate => 2-Dehydro-3-deoxy-D-arabino-heptonate 7-phosphate. Phosphoenolpyruvate + D-Erythrose 4-phosphate + H2O <=> 2-Dehydro-3-deoxy-D-arabino-heptonate 7-phosphate + Orthophosphate (R01826, EC 2.5.1.54). Catalysed by 3-deoxy-7-phosphoheptulonate synthase: aroF (PNIG_b0747).
2) 2-Dehydro-3-deoxy-D-arabino-heptonate 7-phosphate => 3-Dehydroquinate. 2-Dehydro-3-deoxy-D-arabino-heptonate 7-phosphate <=> 3-Dehydroquinate + Orthophosphate (R03083, EC 4.2.3.4). Catalysed by 3-dehydroquinate synthase: aroB (PNIG_a3464).
3) 3-Dehydroquinate => 3-Dehydroshikimate. 3-Dehydroquinate <=> 3-Dehydroshikimate + H2O (R03084, EC 4.2.1.10). Catalysed by 3-dehydroquinate dehydratase II: aroQ (PNIG_a0301).
4) 3-Dehydroshikimate => Shikimate. Shikimate + NADP+ <=> 3-Dehydroshikimate + NADPH + H+ (R02413, EC 1.1.1.25). Catalysed by shikimate dehydrogenase: aroE (PNIG_a0040).
5) Shikimate => Shikimate 3-phosphate. ATP + Shikimate <=> ADP + Shikimate 3-phosphate (R02412, EC 2.7.1.71). Catalysed by shikimate kinase: aroK (PNIG_a3465).
6) Shikimate 3-phosphate => 5-O-(1-Carboxyvinyl)-3-phosphoshikimate. Phosphoenolpyruvate + Shikimate 3-phosphate <=> Orthophosphate + 5-O-(1-Carboxyvinyl)-3-phosphoshikimate (R03460, EC 2.5.1.19). Catalysed by 3-phosphoshikimate 1-carboxyvinyltransferase: aroA (PNIG_a1890).
7) 5-O-(1-Carboxyvinyl)-3-phosphoshikimate => Chorismate. 5-O-(1-Carboxyvinyl)-3-phosphoshikimate <=> Chorismate + Orthophosphate (R01714, EC 4.2.3.5). Catalysed by chorismate synthase: aroC (PNIG_a1188).

[Reaction sequence 6]
1) Chorismate => Anthranilate. Chorismate + Ammonia <=> Anthranilate + Pyruvate + H2O (R00985, EC 4.1.3.27). Catalysed by anthranilate synthase component I: trpE (PNIG_a1721); anthranilate synthase component II: trpG (PNIG_a1719); anthranilate synthase/phosphoribosyltransferase: trpD (PNIG_a1718). Alternatively: Chorismate + L-Glutamine <=> Anthranilate + Pyruvate + L-Glutamate (R00986, EC 4.1.3.27). Catalysed by anthranilate synthase component I: trpE; anthranilate synthase component II: trpG; anthranilate synthase/phosphoribosyltransferase: trpD.
2) Anthranilate => N-(5-Phospho-D-ribosyl)anthranilate. N-(5-Phospho-D-ribosyl)anthranilate + Diphosphate <=> Anthranilate + 5-Phospho-alpha-D-ribose 1-diphosphate (R01073, EC 2.4.2.18). Catalysed by anthranilate synthase/phosphoribosyltransferase: trpD.
3) N-(5-Phospho-D-ribosyl)anthranilate <=> 1-(2-Carboxyphenylamino)-1-deoxy-D-ribulose 5-phosphate (R03509, EC 5.3.1.24). Catalysed by phosphoribosylanthranilate isomerase: PNIG_a0237; indole-3-glycerol phosphate synthase / phosphoribosylanthranilate isomerase: trpCF (PNIG_a1717).
4) 1-(2-Carboxyphenylamino)-1-deoxy-D-ribulose 5-phosphate => Indoleglycerol phosphate. 1-(2-Carboxyphenylamino)-1-deoxy-D-ribulose 5-phosphate <=> Indoleglycerol phosphate + CO2 + H2O (R03508, EC 4.1.1.48). Catalysed by indole-3-glycerol phosphate synthase / phosphoribosylanthranilate isomerase: trpCF.
5) Indoleglycerol phosphate => L-Tryptophan. L-Serine + Indoleglycerol phosphate <=> L-Tryptophan + D-Glyceraldehyde 3-phosphate + H2O (R02722, EC 4.2.1.20). Catalysed by tryptophan synthase alpha chain: trpA (PNIG_a1715); tryptophan synthase beta chain: trpB (PNIG_a1716).

[Reaction sequence 7]
1) Glycerone phosphate <=> D-Glyceraldehyde 3-phosphate. D-Glyceraldehyde 3-phosphate <=> Glycerone phosphate (R01015, EC 5.3.1.1). Catalysed by triosephosphate isomerase (TIM): tpiA (PNIG_a1051).
2) D-Glyceraldehyde 3-phosphate <=> 3-Phospho-D-glyceroyl phosphate. D-Glyceraldehyde 3-phosphate + Orthophosphate + NAD+ <=> 3-Phospho-D-glyceroyl phosphate + NADH + H+ (R01061, EC 1.2.1.12). Catalysed by glyceraldehyde 3-phosphate dehydrogenase (phosphorylating): gapA (PNIG_a1822), gapA (PNIG_a2563).
3) 3-Phospho-D-glyceroyl phosphate <=> 3-Phospho-D-glycerate. ATP + 3-Phospho-D-glycerate <=> ADP + 3-Phospho-D-glyceroyl phosphate (R01512, EC 2.7.2.3). Catalysed by phosphoglycerate kinase: pgk (PNIG_a0713).
4) 3-Phospho-D-glycerate <=> 2-Phospho-D-glycerate. 2-Phospho-D-glycerate <=> 3-Phospho-D-glycerate (R01518, EC 5.4.2.12). Catalysed by 2,3-bisphosphoglycerate-independent phosphoglycerate mutase: gpmI (PNIG_a0453).
5) 2-Phospho-D-glycerate <=> Phosphoenolpyruvate. 2-Phospho-D-glycerate <=> Phosphoenolpyruvate + H2O (R00658, EC 4.2.1.11). Catalysed by enolase 1/2/3: eno (PNIG_a0898).
6) Phosphoenolpyruvate => Pyruvate. ATP + Pyruvate <=> ADP + Phosphoenolpyruvate (R00200, EC 2.7.1.40). Catalysed by pyruvate kinase: pyk (PNIG_a1870).

[Reaction sequence 8]
1) L-Glutamate => N-Acetyl-L-glutamate. Acetyl-CoA + L-Glutamate <=> CoA + N-Acetyl-L-glutamate (R00259, EC 2.3.1.1). Catalysed by argininosuccinate lyase / amino-acid N-acetyltransferase: argHA (PNIG_a2964).
2) N-Acetyl-L-glutamate => N-Acetyl-L-glutamate 5-phosphate. ATP + N-Acetyl-L-glutamate <=> ADP + N-Acetyl-L-glutamate 5-phosphate (R02649, EC 2.7.2.8). Catalysed by acetylglutamate kinase: argB (PNIG_a2967).
3) N-Acetyl-L-glutamate 5-phosphate => N-Acetyl-L-glutamate 5-semialdehyde. N-Acetyl-L-glutamate 5-semialdehyde + Orthophosphate + NADP+ <=> N-Acetyl-L-glutamate 5-phosphate + NADPH + H+ (R03443, EC 1.2.1.38). Catalysed by N-acetyl-gamma-glutamyl-phosphate reductase: argC (PNIG_a2968).
4) N-Acetyl-L-glutamate 5-semialdehyde => N-Acetylornithine. N-Acetylornithine + 2-Oxoglutarate <=> N-Acetyl-L-glutamate 5-semialdehyde + L-Glutamate (R02283, EC 2.6.1.11). Catalysed by acetylornithine/N-succinyldiaminopimelate aminotransferase: argD.
5) N-Acetylornithine => L-Ornithine. N-Acetylornithine + H2O <=> Acetate + L-Ornithine (R00669, EC 3.5.1.16). Catalysed by acetylornithine deacetylase: argE (PNIG_a2969).

[Reaction sequence 9]
1) D-Fructose 6-phosphate + D-Glyceraldehyde 3-phosphate <=> D-Erythrose 4-phosphate + D-Xylulose 5-phosphate (R01067, EC 2.2.1.1). Catalysed by transketolase: tktA (PNIG_a0805).
2) D-Erythrose 4-phosphate + D-Fructose 6-phosphate <=> Sedoheptulose 7-phosphate + D-Glyceraldehyde 3-phosphate. Sedoheptulose 7-phosphate + D-Glyceraldehyde 3-phosphate <=> D-Erythrose 4-phosphate + D-Fructose 6-phosphate (R08575, EC 2.2.1.2). Catalysed by transaldolase: talA (PNIG_a3264).
3) Sedoheptulose 7-phosphate + D-Glyceraldehyde 3-phosphate <=> D-Ribose 5-phosphate + D-Xylulose 5-phosphate (R01641, EC 2.2.1.1). Catalysed by transketolase: tktA.
4) D-Xylulose 5-phosphate <=> D-Ribulose 5-phosphate. D-Ribulose 5-phosphate <=> D-Xylulose 5-phosphate (R01529, EC 5.1.3.1). Catalysed by ribulose-phosphate 3-epimerase: rpe (PNIG_a3459).
5) D-Ribulose 5-phosphate <=> D-Ribose 5-phosphate. D-Ribose 5-phosphate <=> D-Ribulose 5-phosphate (R01056, EC 5.3.1.6). Catalysed by ribose 5-phosphate isomerase A: rpiA (PNIG_a0801).

[Reaction sequence 10]
1) Oxaloacetate + Acetyl-CoA => Citrate. Citrate + CoA <=> Acetyl-CoA + H2O + Oxaloacetate (R00351, EC 2.3.3.1, 2.3.3.5). Catalysed by citrate synthase: gltA (PNIG_a2161); 2-methylcitrate synthase: prpC (PNIG_a2387).
2) Citrate => Isocitrate. Citrate <=> cis-Aconitate + H2O (R01325, EC 4.2.1.3). Catalysed by aconitate hydratase: acnA (PNIG_a0176); aconitate hydratase 2 / 2-methylisocitrate dehydratase: acnB (PNIG_a0206). Then: Isocitrate <=> cis-Aconitate + H2O (R01900, EC 4.2.1.3). Catalysed by aconitate hydratase: acnA; aconitate hydratase 2 / 2-methylisocitrate dehydratase: acnB. Alternatively: Citrate <=> Isocitrate (R01324, EC 4.2.1.3). Catalysed by aconitate hydratase: acnA; aconitate hydratase 2 / 2-methylisocitrate dehydratase: acnB.
3) Isocitrate => 2-Oxoglutarate. Isocitrate + NADP+ <=> Oxalosuccinate + NADPH + H+ (R01899, EC 1.1.1.42). Catalysed by isocitrate dehydrogenase: icd (PNIG_a1737), icd (PNIG_a2252). Then: Oxalosuccinate <=> 2-Oxoglutarate + CO2 (R00268, EC 1.1.1.42). Catalysed by isocitrate dehydrogenase: icd. Alternatively: Isocitrate + NADP+ <=> 2-Oxoglutarate + CO2 + NADPH + H+ (R00267, EC 1.1.1.42). Catalysed by isocitrate dehydrogenase: icd. Alternatively: Isocitrate + NAD+ <=> 2-Oxoglutarate + CO2 + NADH + H+ (R00709, EC 1.1.1.41). Catalysed by isocitrate dehydrogenase (NAD+): PNIG_b0630.

[Reaction sequence 11]
1) 3-Phospho-D-glycerate <=> 3-Phosphonooxypyruvate. 3-Phospho-D-glycerate + NAD+ <=> 3-Phosphonooxypyruvate + NADH + H+ (R01513, EC 1.1.1.95). Catalysed by D-3-phosphoglycerate dehydrogenase / 2-oxoglutarate reductase: serA (PNIG_a0799).
2) 3-Phosphonooxypyruvate <=> O-Phospho-L-serine. O-Phospho-L-serine + 2-Oxoglutarate <=> 3-Phosphonooxypyruvate + L-Glutamate (R04173, EC 2.6.1.52). Catalysed by phosphoserine aminotransferase: serC (PNIG_a1888).
3) O-Phospho-L-serine => L-Serine. O-Phospho-L-serine + H2O <=> L-Serine + Orthophosphate (R00582, EC 3.1.3.3). Catalysed by phosphoserine phosphatase: serB (PNIG_a0793).

[Reaction sequence 12]
1) L-Glutamate => L-Glutamyl 5-phosphate. ATP + L-Glutamate <=> ADP + L-Glutamyl 5-phosphate (R00239, EC 2.7.2.11). Catalysed by glutamate 5-kinase: proB (PNIG_a0318), proB (PNIG_a0758).
2) L-Glutamyl 5-phosphate => L-Glutamate 5-semialdehyde. L-Glutamate 5-semialdehyde + Orthophosphate + NADP+ <=> L-Glutamyl 5-phosphate + NADPH + H+ (R03313, EC 1.2.1.41). Catalysed by glutamate-5-semialdehyde dehydrogenase: proA (PNIG_a0319).
3) L-Glutamate 5-semialdehyde => (S)-1-Pyrroline-5-carboxylate. L-Glutamate 5-semialdehyde <=> (S)-1-Pyrroline-5-carboxylate + H2O (R03314). Non-enzymatic.
4) (S)-1-Pyrroline-5-carboxylate => L-Proline. L-Proline + NADP+ <=> (S)-1-Pyrroline-5-carboxylate + NADPH + H+ (R01251, EC 1.5.1.2). Catalysed by pyrroline-5-carboxylate reductase: proC (PNIG_a3318).

[Reaction sequence 13]
1) Carbamoyl phosphate + L-Ornithine => L-Citrulline. Carbamoyl phosphate + L-Ornithine <=> Orthophosphate + L-Citrulline (R01398, EC 2.1.3.3). Catalysed by ornithine carbamoyltransferase: argI (PNIG_a2966).
2) L-Citrulline + L-Aspartate => N-(L-Arginino)succinate. ATP + L-Citrulline + L-Aspartate <=> AMP + Diphosphate + N-(L-Arginino)succinate (R01954, EC 6.3.4.5). Catalysed by argininosuccinate synthase: argG (PNIG_a2965).
3) N-(L-Arginino)succinate => L-Arginine + Fumarate. N-(L-Arginino)succinate <=> Fumarate + L-Arginine (R01086, EC 4.3.2.1). Catalysed by argininosuccinate lyase / amino-acid N-acetyltransferase: argHA.

[Reaction sequence 14]
1) L-Serine => O-Acetyl-L-serine. L-Serine + Acetyl-CoA <=> O-Acetyl-L-serine + CoA (R00586, EC 2.3.1.30). Catalysed by serine O-acetyltransferase: cysE (PNIG_a0774).
2) O-Acetyl-L-serine + Hydrogen sulfide => L-Cysteine. O-Acetyl-L-serine + Hydrogen sulfide <=> L-Cysteine + Acetate (R00897, EC 2.5.1.47). Catalysed by cysteine synthase: cysK (PNIG_a2579).

[Reaction sequence 15]
1) Chorismate <=> Prephenate (R01715, EC 5.4.99.5). Catalysed by chorismate mutase / prephenate dehydratase: pheA (PNIG_a1149); chorismate mutase / prephenate dehydrogenase: tyrA (PNIG_a1146).
2) Prephenate => Phenylpyruvate. Prephenate <=> Phenylpyruvate + H2O + CO2 (R01373, EC 4.2.1.51). Catalysed by chorismate mutase / prephenate dehydratase: pheA.
3) Phenylpyruvate => L-Phenylalanine. L-Phenylalanine + 2-Oxoglutarate <=> Phenylpyruvate + L-Glutamate (R00694, EC 2.6.1.1, 2.6.1.9). Catalysed by aspartate aminotransferase: aspC (PNIG_a1156); histidinol-phosphate aminotransferase: hisC.

[Reaction sequence 16]
1) Chorismate => Prephenate. Reaction R01715 (pheA, tyrA), as in step 1 of reaction sequence 15.
2) Prephenate => 3-(4-Hydroxyphenyl)pyruvate. Prephenate + NAD+ <=> 3-(4-Hydroxyphenyl)pyruvate + CO2 + NADH + H+ (R01728, EC 1.3.1.12). Catalysed by chorismate mutase / prephenate dehydrogenase: tyrA.
3) 3-(4-Hydroxyphenyl)pyruvate => L-Tyrosine. L-Tyrosine + 2-Oxoglutarate <=> 3-(4-Hydroxyphenyl)pyruvate + L-Glutamate (R00734, EC 2.6.1.1, 2.6.1.9). Catalysed by aspartate aminotransferase: aspC; histidinol-phosphate aminotransferase: hisC.

[Reaction sequence 17 (genes listed for only part of it)]
1) Pyruvate => (R)-2-Methylmalate. Reaction R07399. No gene is listed for this step.
2) (R)-2-Methylmalate => 2-Methylmaleate. (R)-2-Methylmalate <=> 2-Methylmaleate + H2O (R03896, EC 4.2.1.35). Catalysed by 3-isopropylmalate/(R)-2-methylmalate dehydratase large subunit: leuC (PNIG_a3671); 3-isopropylmalate/(R)-2-methylmalate dehydratase small subunit: leuD (PNIG_a3670).
3) 2-Methylmaleate => D-erythro-3-Methylmalate. 2-Methylmaleate + H2O <=> D-erythro-3-Methylmalate (R03898, EC 4.2.1.35). Catalysed by 3-isopropylmalate/(R)-2-methylmalate dehydratase large subunit: leuC; 3-isopropylmalate/(R)-2-methylmalate dehydratase small subunit: leuD.
4) D-erythro-3-Methylmalate => 2-Oxobutanoate. 2-Oxobutanoate + CO2 + NADH + H+ <=> D-erythro-3-Methylmalate + NAD+ (R00994, EC 1.1.1.85). Catalysed by 3-isopropylmalate dehydrogenase: leuB (PNIG_a3672).

[Further reactions]
N-Acetyl-L-citrulline => L-Citrulline. N-Acetyl-L-citrulline + H2O <=> Acetate + L-Citrulline (R09107, EC 3.5.1.16). Catalysed by acetylornithine deacetylase: argE.
L-Threonine => 2-Oxobutanoate. L-Threonine <=> 2-Oxobutanoate + Ammonia (R00996, EC 4.3.1.19). Catalysed by threonine dehydratase: ilvA (PNIG_a3529).
L-Methionine => S-Adenosyl-L-methionine. Orthophosphate + Diphosphate + S-Adenosyl-L-methionine <=> ATP + L-Methionine + H2O (R00177, EC 2.5.1.6). Catalysed by S-adenosylmethionine synthetase: metK (PNIG_a0804).
S-Adenosyl-L-homocysteine => S-Ribosyl-L-homocysteine. S-Adenosyl-L-homocysteine + H2O <=> S-Ribosyl-L-homocysteine + Adenine (R00194, EC 3.2.2.9). Catalysed by adenosylhomocysteine nucleosidase: mtnN (PNIG_a0661).
O-Phospho-L-homoserine => L-Threonine. O-Phospho-L-homoserine + H2O <=> L-Threonine + Orthophosphate (R01466, EC 4.2.3.1). Catalysed by threonine synthase: thrC (PNIG_a3044).
D-Fructose 1,6-bisphosphate <=> D-Glyceraldehyde 3-phosphate. D-Fructose 1,6-bisphosphate <=> Glycerone phosphate + D-Glyceraldehyde 3-phosphate (R01068, EC 4.1.2.13). Catalysed by fructose-bisphosphate aldolase, class I: PNIG_b0733; fructose-bisphosphate aldolase, class II: fbaA (PNIG_a0714), fbaA (PNIG_a1329).
L-Arogenate => L-Phenylalanine. L-Arogenate <=> L-Phenylalanine + H2O + CO2 (R00691, EC 4.2.1.51). Catalysed by chorismate mutase / prephenate dehydratase: pheA.
D-Ribose 5-phosphate => 5-Phospho-alpha-D-ribose 1-diphosphate. ATP + D-Ribose 5-phosphate <=> AMP + 5-Phospho-alpha-D-ribose 1-diphosphate (R01049, EC 2.7.6.1). Catalysed by ribose-phosphate pyrophosphokinase: prsA (PNIG_a1272).
3-Methyl-2-oxobutanoic acid => alpha-Isopropylmalate. alpha-Isopropylmalate + CoA <=> Acetyl-CoA + 3-Methyl-2-oxobutanoic acid + H2O (R01213, EC 2.3.3.13). Catalysed by 2-isopropylmalate synthase: leuA (PNIG_a3673).
alpha-Isopropylmalate => (2R,3S)-3-Isopropylmalate. (2R,3S)-3-Isopropylmalate <=> alpha-Isopropylmalate (R10170, EC 4.2.1.33). Catalysed by 3-isopropylmalate/(R)-2-methylmalate dehydratase large subunit: leuC; 3-isopropylmalate/(R)-2-methylmalate dehydratase small subunit: leuD.
(2R,3S)-3-Isopropylmalate => 4-Methyl-2-oxopentanoate. (2R,3S)-3-Isopropylmalate + NAD+ <=> 4-Methyl-2-oxopentanoate + CO2 + NADH + H+ (R10052, EC 1.1.1.85). Catalysed by 3-isopropylmalate dehydrogenase: leuB.
L-Aspartate <=> Oxaloacetate. L-Aspartate + 2-Oxoglutarate <=> Oxaloacetate + L-Glutamate (R00355, EC 2.6.1.1). Catalysed by aspartate aminotransferase: aspC.
L-Aspartate => L-Asparagine. ATP + L-Aspartate + Ammonia <=> AMP + Diphosphate + L-Asparagine (R00483, EC 6.3.1.1). Catalysed by aspartate--ammonia ligase: asnA (PNIG_a3554).
L-Aspartate => L-Asparagine. ATP + L-Aspartate + L-Glutamine + H2O <=> AMP + Diphosphate + L-Asparagine + L-Glutamate (R00578, EC 6.3.5.4). Catalysed by asparagine synthase (glutamine-hydrolysing): asnB (PNIG_a1909).
L-Glutamate => L-Glutamine. ATP + L-Glutamate + Ammonia <=> ADP + Orthophosphate + L-Glutamine (R00253, EC 6.3.1.2). Catalysed by glutamine synthetase: glnA (PNIG_a0186).
L-Glutamine => L-Glutamate. 2 L-Glutamate + NADP+ <=> L-Glutamine + 2-Oxoglutarate + NADPH + H+ (R00114, EC 1.4.1.13). Catalysed by glutamate synthase (NADPH) large chain: gltB (PNIG_b0188); glutamate synthase (NADPH) small chain: gltD (PNIG_b0189).
L-Threonine <=> Glycine. L-Threonine <=> Glycine + Acetaldehyde (R00751, EC 4.1.2.48). Catalysed by threonine aldolase: ltaE (PNIG_b0417).
Glycine <=> L-Serine. 5,10-Methylenetetrahydrofolate + Glycine + H2O <=> Tetrahydrofolate + L-Serine (R00945, EC 2.1.2.1). Catalysed by glycine hydroxymethyltransferase: glyA (PNIG_a3043).
L-Serine => Pyruvate. L-Serine <=> Pyruvate + Ammonia (R00220, EC 4.3.1.17, 4.3.1.19). Catalysed by L-serine dehydratase: sdaA (PNIG_a1437); threonine dehydratase: ilvA.
L-Ornithine => L-Proline. L-Ornithine <=> L-Proline + Ammonia (R00671, EC 4.3.1.12). Catalysed by ornithine cyclodeaminase: ocd (PNIG_b0727).
2-Oxoglutarate <=> L-Glutamate. L-Alanine + 2-Oxoglutarate <=> Pyruvate + L-Glutamate (R00258, EC 2.6.1.2). Catalysed by alanine-synthesizing transaminase: alaA (PNIG_a1762).
(S)-1-Pyrroline-5-carboxylate => L-Proline. L-Proline + NAD+ <=> (S)-1-Pyrroline-5-carboxylate + NADH + H+ (R01248, EC 1.5.1.2). Catalysed by pyrroline-5-carboxylate reductase: proC.
O-Phospho-L-serine => L-Cysteine. O-Phospho-L-serine + Hydrogen sulfide <=> L-Cysteine + Orthophosphate (R07274, EC 2.5.1.47). Catalysed by cysteine synthase: cysK.
L-Phenylalanine => L-Tyrosine. Tetrahydrobiopterin + L-Phenylalanine + Oxygen <=> Dihydrobiopterin + L-Tyrosine + H2O (R01795, EC 1.14.16.1). Catalysed by phenylalanine-4-hydroxylase: phhA (PNIG_a2707).
L-Histidinol => L-Histidine. L-Histidinol + 2 NAD+ + H2O <=> L-Histidine + 2 NADH + 2 H+ (R01158, EC 1.1.1.23). Catalysed by histidinol dehydrogenase: hisD.
L-Leucine <=> 4-Methyl-2-oxopentanoate. L-Leucine + 2-Oxoglutarate <=> 4-Methyl-2-oxopentanoate + L-Glutamate (R01090, EC 2.6.1.42). Catalysed by branched-chain amino acid aminotransferase: ilvE.

The pathway described above: Biosynthesis of amino acids - Pseudoalteromonas nigrifaciens
KEGG pathway png01230
Class: Pathway map

[Modules complete in this genome]
Valine/isoleucine biosynthesis, pyruvate => valine / 2-oxobutanoate => isoleucine (M00019)
Serine biosynthesis, glycerate-3P => serine (M00020)
Cysteine biosynthesis, serine => cysteine (M00021)
Shikimate pathway, phosphoenolpyruvate + erythrose-4P => chorismate (M00022)
Tryptophan biosynthesis, chorismate => tryptophan (M00023)
Histidine biosynthesis, PRPP => histidine (M00026)
Ornithine biosynthesis, glutamate => ornithine (M00028)
Citrate cycle, first carbon oxidation, oxaloacetate => 2-oxoglutarate (M00010)
Glycolysis, core module involving three-carbon compounds (M00002)
PRPP biosynthesis, ribose-5P => PRPP (M00005)
Pentose phosphate pathway, non-oxidative phase, fructose-6P => ribose-5P (M00007)
Proline biosynthesis, glutamate => proline (M00015)
Lysine biosynthesis, succinyl-DAP pathway, aspartate => lysine (M00016)
Methionine biosynthesis, aspartate => homoserine => methionine (M00017)
Threonine biosynthesis, aspartate => homoserine => threonine (M00018)
Isoleucine biosynthesis, threonine => 2-oxobutanoate => isoleucine (M00570)
Leucine biosynthesis, 2-oxoisovalerate => 2-oxoisocaproate (M00432)
Arginine biosynthesis, ornithine => arginine (M00844)
